Peptidoglycan biosynthesis - Pseudomonas solani PSBB082
KEGG pathway psob00550
Organism: Pseudomonas solani PSBB082 (Prokaryotes > Bacteria > other Gammaproteobacteria > Pseudomonas)
The steps and any description are KEGG's general ones. This genome's genes are matched to them by orthology.
Only part of this genome's gene assignments is listed here.
Class: Metabolism > Glycan biosynthesis and metabolism

Reactions:
- UDP-N-acetyl-alpha-D-glucosamine => UDP-N-acetyl-3-(1-carboxyvinyl)-D-glucosamine. Phosphoenolpyruvate + UDP-N-acetyl-alpha-D-glucosamine <=> UDP-N-acetyl-3-(1-carboxyvinyl)-D-glucosamine + Orthophosphate (R00660, EC 2.5.1.7). Catalysed by UDP-N-acetylglucosamine 1-carboxyvinyltransferase: murA (ACSC9U_19820).
- UDP-N-acetylmuramoyl-L-alanyl-D-glutamate => UDP-N-acetylmuramoyl-L-alanyl-gamma-D-glutamyl-meso-2,6-diaminopimelate. ATP + UDP-N-acetylmuramoyl-L-alanyl-D-glutamate + meso-2,6-Diaminoheptanedioate <=> ADP + Orthophosphate + UDP-N-acetylmuramoyl-L-alanyl-gamma-D-glutamyl-meso-2,6-diaminopimelate (R02788, EC 6.3.2.13). Catalysed by UDP-N-acetylmuramoyl-L-alanyl-D-glutamate--2,6-diaminopimelate ligase: ACSC9U_19640.

Other genes on the map:
- mrcB (ACSC9U_30190): penicillin-binding protein 1B [K05365; EC 2.4.99.28, 3.4.16.4]
- mrdA (ACSC9U_21175): penicillin-binding protein 2 [K05515; EC 3.4.16.4]
- rodA (ACSC9U_21170): peptidoglycan glycosyltransferase [K05837; EC 2.4.99.28]
